One subsystem of Model Exported from COBRA Toolbox (emilpaulitz/PCM), a genome-scale metabolic model of an organism or community that the file does not name: 6 reactions and 4 genes.

reaction | equation | compartment | EC | gene rule | PMID
geranylgeranyl-diphosphate:homogentisate geranylgeranyltransferase | Geranylgeranyl_diphosphate + Homogentisate → CO2, carbon dioxide + Diphosphate, Pyrophosphate + 6-Geranylgeranyl-2-methylbenzene-1,4-diol | chloroplast | 2.5.1.116 | Os06g0646900 | -
S-adenosyl-L-methionine:6-geranylgeranyl-2-methylbenzene-1,4-diol C3-methyltransferase | S-Adenosylmethionine + 6-Geranylgeranyl-2-methylbenzene-1,4-diol ⇌ Adenosylhomocysteine + H+, proton + 6-Geranylgeranyl-2,3-dimethylbenzene-1,4-diol | chloroplast | 2.1.1.295 | At3g63410 | -
S-adenosyl-L-methionine:gamma-tocotrienol 5-O-methyltransferase | S-Adenosylmethionine + gamma-Tocotrienol ⇌ Adenosylhomocysteine + H+, proton + alpha-Tocotrienol | chloroplast | 2.1.1.95 | At1g64970 | -
S-adenosyl-L-methionine:delta-tocotrienol 5-O-methyltransferase | S-Adenosylmethionine + delta-Tocotrienol ⇌ Adenosylhomocysteine + H+, proton + beta-Tocotrienol | chloroplast | 2.1.1.95 | At1g64970 | -
gamma-tocotrienol lyase (decyclizing) | gamma-Tocotrienol ⇌ 6-Geranylgeranyl-2,3-dimethylbenzene-1,4-diol | chloroplast | 5.5.1.24 | At4g32770 | -
delta-tocotrienol lyase (decyclizing) | delta-Tocotrienol ⇌ 6-Geranylgeranyl-2-methylbenzene-1,4-diol | chloroplast | 5.5.1.24 | At4g32770 | -

Genes: Os06g0646900, At3g63410, At4g32770, At1g64970

Subsystem: MetaCyc:vitamin E biosynthesis (tocotrienols)